One subsystem of GCA_002222615.2 (dienerlab/2026_strain_course), a genome-scale metabolic model of an organism or community that the file does not name: 3 reactions and 2 genes.

1. N-Acetylneuraminate pyruvate-lyase (N-acetyl-D-mannosamine-forming), EC 4.1.3.3
   Neu5Ac <-> Pyruvate + N-Acetyl-D-mannosamine  (cytosol)
   Genes: CP022412_2_2194 or CP022412_2_3075

2. N-Acetylneuraminate pyruvate-lyase (N-acetyl-D-mannosamine-forming), EC 4.1.3.3
   5-acetamido-3,5-dideoxy-D-glycero-alpha-D-galacto-non-2-ulopyranosonate <-> Pyruvate + N-Acetyl-D-mannosamine  (cytosol)
   Genes: CP022412_2_2194 or CP022412_2_3075

3. N-Acetylneuraminate pyruvate-lyase (N-acetyl-D-mannosamine-forming), EC 4.1.3.3
   5-acetamido-3,5-dideoxy-D-glycero-beta-D-galacto-non-2-ulopyranosonate <-> Pyruvate + N-Acetyl-D-mannosamine  (cytosol)
   Genes: CP022412_2_2194 or CP022412_2_3075

Genes: CP022412_2_2194, CP022412_2_3075

Subsystem: N-acetylneuraminate and N-acetylmannosamine degradation I